One subsystem of 1134454.3 (emmamglass/PATHGENN), a genome-scale metabolic model of Cutibacterium acnes HL096PA1: 17 reactions and 18 genes.
The model file names no subsystems; reactions are grouped by the subsystem or pathway that their identifiers have in BiGG, VMH, KEGG or MetaCyc, so a group may be only a fragment of its pathway.
The model names genes by KEGG entries, such as pach:PAGK_1690. These are probably homologs, not this organism's own genes.

1. cardiolipin synthase, EC 2.7.8.-
   2 Phosphatidylglycerol <-> Cardiolipin + Glycerol  (cytosol)
   Genes: pach:PAGK_1690 or xph:XppCFBP6546_13635

2. Cdp-Diacylglycerol:Phosphatidylglycerol 3-Phosphatidyltransferase, EC 2.7.8.-
   CDP-diacylglycerol + Phosphatidylglycerol <-> Cardiolipin + CMP + H+  (cytosol)
   Genes: pach:PAGK_1074

3. Phsophatidyl-L-serine carboxy-lyase, EC 4.1.1.65
   ps_BS + H+ <-> Phosphatidylethanolamine + CO2  (cytosol)
   Genes: lbi:LEPBI_I2554 or tpar:AV541_04870

4. Sn-Glycerol-1-Phosphate:Nad 2-Oxidoreductase, EC 1.1.1.261
   DL-Glyceryl 1-phosphate + NAD <-> NADH + H+ + Glycerone-phosphate  (cytosol)
   Genes: pac:PPA2320 or pak:HMPREF0675_4553

5. 1.1.1.8-RXN, EC 1.1.1.94
   NAD + Glycerol-3-phosphate <-> NADH + Glycerone-phosphate + H+  (cytosol)
   Genes: pak:HMPREF0675_5393

6. Glycerol-3-Phosphate Dehydrogenase (Nad(P)+)-(Nadp), EC 1.1.1.94
   NADP + Glycerol-3-phosphate <-> NADPH + H+ + Glycerone-phosphate  (cytosol)
   Genes: pak:HMPREF0675_5393

7. RXN-6841, EC 1.1.5.3, 1.1.99.5
   FAD + Glycerol-3-phosphate <-> Glycerone-phosphate + FADH2  (cytosol)
   Genes: pak:HMPREF0675_5325 or pac:PPA2249 or pak:HMPREF0675_5323

8. Sn-Glycerol-1-Phosphate:Nadp 2-Oxidoreductase, EC 1.1.1.261
   NADP + DL-Glyceryl 1-phosphate <-> NADPH + H+ + Glycerone-phosphate  (cytosol)
   Genes: pac:PPA2320 or pak:HMPREF0675_4553

9. L-2-Lysophosphatidylethanolamine aldehydohydrolase, EC 3.1.1.5
   L-1-Lysophosphatidylethanolamine + H2O <-> Glycerophosphoethanolamine + Carboxylic acid + H+  (cytosol)
   Genes: rhg:EXZ61_03770

10. 1-Acyl-sn-glycero-3-phosphoethanolamine aldehydohydrolase, EC 3.1.1.5
   L-2-Lysophosphatidylethanolamine + H2O <-> Carboxylic acid + H+ + Glycerophosphoethanolamine  (cytosol)
   Genes: rhg:EXZ61_03770

11. 2-Lysophosphatidylcholine Acylhydrolase, EC 3.1.1.5
   2-Lysolecithin + H2O <-> Carboxylic acid + H+ + Glycerophosphocholine  (cytosol)
   Genes: rhg:EXZ61_03770

12. 2-Acyl-sn-glycero-3-phosphocholine acylhydrolase, EC 3.1.1.5
   3-Lysolecithin + H2O <-> Glycerophosphocholine + H+ + Fatty acid  (cytosol)
   Genes: rhg:EXZ61_03770

13. Sn-Glycero-3-Phosphocholine Glycerophosphohydrolase, EC 3.1.4.2, 3.1.4.46
   H2O + Glycerophosphocholine -> Choline + H+ + Glycerol-3-phosphate  (cytosol)
   Genes: pav:TIA2EST22_09015 or pac:PPA1224 or pacc:PAC1_09420

14. CDPdiacylglycerol:sn-glycerol-3-phosphate 3-phosphatidyltransferase, EC 2.7.8.5
   CDP-diacylglycerol + Glycerol-3-phosphate <-> Phosphatidylglycerophosphate + CMP + H+  (cytosol)
   Genes: pac:PPA1078 or pak:HMPREF0675_4066

15. CTP:sn-glycerol-3-phosphate cytidylyltransferase, EC 2.7.7.39
   CTP + Glycerol-3-phosphate <-> PPi + CDPglycerol  (cytosol)

16. Glycerophosphodiester phosphodiesterase (Glycerophosphoethanolamine), EC 3.1.4.2, 3.1.4.46
   H2O + Glycerophosphoethanolamine -> Aminoethanol + H+ + Glycerol-3-phosphate  (cytosol)
   Genes: pav:TIA2EST22_09015 or pac:PPA1224 or pacc:PAC1_09420

17. CTP:phosphatidate cytidyltransferase, EC 2.7.7.41
   CTP + 1,2-diacyl-sn-glycerol 3-phosphate <-> PPi + CDP-diacylglycerol  (cytosol)
   Genes: pac:PPA1517

Subsystem: Glycerophospholipid metabolism